Oleic Acid Oxidation (SMP0462369)

Organism: Neisseria meningitidis 053442
Category: Metabolite Pathway / Metabolic
Propagated by homology from SMP0002039

Description
The process of oleic acid B-oxidation starts with a 2-trans,5-cis-tetradecadienoyl-CoA that can be either be processed by an enoyl-CoA hydratase by interacting with a water molecules resulting in a 3-hydroxy-5-cis-tetradecenoyl-CoA, which can be oxidized in the fatty acid beta-oxidation. On the other hand 2-trans,5-cis-tetradecadienoyl-CoA can become a 3-trans,5-cis-tetradecadienoyl-CoA through a isomerase. This results interact with a water molecule through a acyl-CoA thioesterase resulting in a hydrogen ion, a coenzyme A and a 3,5-tetradecadienoate